One subsystem of AGORA2 Cutibacterium acnes HL096PA3, a genome-scale metabolic model of Cutibacterium acnes HL096PA3, version 2.01: 13 reactions and 15 genes.

reaction | equation | compartment | EC | gene rule | PMID
Lysine biosynthesis AAA pathway 2/AcetylCoA to Lysine | N2-Acetyl-L-aminoadipyl-delta-phosphate + NADPH => N2-Acetyl-L-aminoadipate semialdehyde + NADP+ + phosphate | cytosol | - | WP_011183651.1 or HMPREF9337_RS02390 | -
N2-(D-1-carboxylethyl)-L-lysine:NADP+ oxidoreductase (L-lysine-forming) | H2O + Lysopine + NADP+ <=> H+ + L-lysine + NADPH + Pyruvate | cytosol | - | HMPREF9337_RS02395 or WP_002517123.1 | -
4-hydroxy-tetrahydrodipicolinate synthase | L-Aspartate 4-semialdehyde + Pyruvate <=> 4-hydroxy-tetrahydrodipicolinate + H2O + H+ | cytosol | - | 765057.3.1468.peg | -
4-hydroxy-tetrahydrodipicolinate reductase | 4-hydroxy-tetrahydrodipicolinate + H+ + NADH <=> H2O + NAD+ + 2,3,4,5-Tetrahydrodipicolinate | cytosol | - | 765057.3.1732.peg | -
2,3,4,5-Tetrahydrodipicolinate:NAD+ oxidoreductase | NAD+ + 2,3,4,5-Tetrahydrodipicolinate <=> 2,3-Dihydrodipicolinate + H+ + NADH | cytosol | - | WP_002518511.1 | -
dihydrodipicolinate reductase (NADPH) | 2,3-Dihydrodipicolinate + H+ + NADPH => NADP+ + 2,3,4,5-Tetrahydrodipicolinate | cytosol | 1.3.1.26 | WP_002518511.1 | -
tetrahydrodipicolinate succinylase | H2O + Succinyl-CoA + 2,3,4,5-Tetrahydrodipicolinate => CoA + N-Succinyl-2-L-amino-6-oxoheptanedioate | cytosol | 2.3.1.117 | 765057.3.1480.peg | -
succinyldiaminopimelate transaminase | 2-Oxoglutarate + N-Succinyl-LL-2,6-diaminoheptanedioate <=> L-glutamate + N-Succinyl-2-L-amino-6-oxoheptanedioate | cytosol | 2.6.1.17 | 765057.3.1482_9.peg | -
N-acetyl-L,L-diaminopimelate deacetylase | H2O + N6-Acetyl-LL-2,6-diaminoheptanedioate <=> LL-2,6-Diaminoheptanedioate + Acetate | cytosol | 3.5.1.47 | 765057.3.1089_17.peg | -
diaminopimelate epimerase | LL-2,6-Diaminoheptanedioate <=> meso-2,6-Diaminoheptanedioate | cytosol | 5.1.1.7 | WP_002515604.1 or HMPREF9337_RS05280 | -
diaminopimelate decarboxylase | meso-2,6-Diaminoheptanedioate + H+ => CO2 + L-lysine | cytosol | 4.1.1.20 | 765057.3.1524_21.peg | -
succinyl-diaminopimelate desuccinylase | H2O + N-Succinyl-LL-2,6-diaminoheptanedioate => LL-2,6-Diaminoheptanedioate + Succinate | cytosol | 3.5.1.18 | 765057.3.1474.peg | -
rxn01421 | 2-oxoadipate(2-) + NAD+ + Ammonium <=> 2-aminomuconate(2-) + H2O + H+ + NADH | cytosol | - | WP_002515153.1 | -

Subsystem: Lysine metabolism